Beta oxidation of unsaturated fatty acids (n-9) (mitochondrial) in Homo sapiens
Subsystem of ecModel_batch (SysBioChalmers/EnzymeConstrained_humanModels), a genome-scale metabolic model of Homo sapiens. It holds 43 reactions and 13 genes.

1. (arm)
   (13Z)-docosenoyl-CoA + FAD → pmet_HMR_3218  (mitochondria)
   Genes: ACADVL or ACADM or ACAD9

2. (No1)
   6.825e-06 prot_P49748 [extracellular] + pmet_HMR_3218 [mitochondria] → FADH2 [mitochondria] + trans,cis-2,13-docosadienoyl-CoA [mitochondria]
   Genes: ACADVL

3. (No1)
   H2O [mitochondria] + trans,cis-2,13-docosadienoyl-CoA [mitochondria] + 4.9017e-08 prot_P30084 [extracellular] + 4.9017e-08 prot_P40939 [extracellular] + 4.9017e-08 prot_Q08426 [extracellular] → 3(S)-hydroxy-13-cis-docosenoyl-CoA [mitochondria]
   Genes: HADHA and EHHADH and ECHS1

4. (No1)
   3(S)-hydroxy-13-cis-docosenoyl-CoA [mitochondria] + NAD+ [mitochondria] + 1.5288e-07 prot_P40939 [extracellular] + 1.5288e-07 prot_Q16836 [extracellular] + 1.5288e-07 prot_Q99714 [extracellular] → 3-oxo-13cis-docosenoyl-CoA [mitochondria] + H+ [mitochondria] + NADH [mitochondria]
   Genes: HSD17B10 and HADHA and HADH

5. (No1)
   3-oxo-13cis-docosenoyl-CoA [mitochondria] + CoA [mitochondria] + 1.8769e-05 prot_P40939 [extracellular] + 1.8769e-05 prot_P42765 [extracellular] + 1.8769e-05 prot_P55084 [extracellular] → (11Z)-eicosenoyl-CoA [mitochondria] + acetyl-CoA [mitochondria]
   Genes: HADHA and HADHB and ACAA2

6. (arm)
   (11Z)-eicosenoyl-CoA + FAD → pmet_HMR_3222  (mitochondria)
   Genes: ACADVL or ACADM or ACAD9

7. (No1)
   6.825e-06 prot_P49748 [extracellular] + pmet_HMR_3222 [mitochondria] → FADH2 [mitochondria] + trans,cis-2,11-eicosadienoyl-CoA [mitochondria]
   Genes: ACADVL

8. (No1)
   H2O [mitochondria] + trans,cis-2,11-eicosadienoyl-CoA [mitochondria] + 4.9017e-08 prot_P30084 [extracellular] + 4.9017e-08 prot_P40939 [extracellular] + 4.9017e-08 prot_Q08426 [extracellular] → 3(S)-hydroxy-11-cis-eicosenoyl-CoA [mitochondria]
   Genes: HADHA and EHHADH and ECHS1

9. (No1)
   3(S)-hydroxy-11-cis-eicosenoyl-CoA [mitochondria] + NAD+ [mitochondria] + 1.5288e-07 prot_P40939 [extracellular] + 1.5288e-07 prot_Q16836 [extracellular] + 1.5288e-07 prot_Q99714 [extracellular] → 3-oxo-11-cis-eicosenoyl-CoA [mitochondria] + H+ [mitochondria] + NADH [mitochondria]
   Genes: HSD17B10 and HADHA and HADH

10. (No1)
   3-oxo-11-cis-eicosenoyl-CoA [mitochondria] + CoA [mitochondria] + 1.8769e-05 prot_P40939 [extracellular] + 1.8769e-05 prot_P42765 [extracellular] + 1.8769e-05 prot_P55084 [extracellular] → acetyl-CoA [mitochondria] + oleoyl-CoA [mitochondria]
   Genes: HADHA and HADHB and ACAA2

11. (arm)
   FAD + oleoyl-CoA → pmet_HMR_3226  (mitochondria)
   Genes: ACADVL or ACADM or ACAD9

12. (No1)
   6.825e-06 prot_P49748 [extracellular] + pmet_HMR_3226 [mitochondria] → FADH2 [mitochondria] + trans,cis-octadeca-2,9-dienoyl-CoA [mitochondria]
   Genes: ACADVL

13. (No1)
   H2O [mitochondria] + trans,cis-octadeca-2,9-dienoyl-CoA [mitochondria] + 4.9017e-08 prot_P30084 [extracellular] + 4.9017e-08 prot_P40939 [extracellular] + 4.9017e-08 prot_Q08426 [extracellular] → (S)-3-hydroxyoleyleoyl-CoA [mitochondria]
   Genes: HADHA and EHHADH and ECHS1

14. (No1)
   (S)-3-hydroxyoleyleoyl-CoA [mitochondria] + NAD+ [mitochondria] + 1.5288e-07 prot_P40939 [extracellular] + 1.5288e-07 prot_Q16836 [extracellular] + 1.5288e-07 prot_Q99714 [extracellular] → 3-oxooleoyl-CoA [mitochondria] + H+ [mitochondria] + NADH [mitochondria]
   Genes: HSD17B10 and HADHA and HADH

15. (No1)
   3-oxooleoyl-CoA [mitochondria] + CoA [mitochondria] + 1.8769e-05 prot_P40939 [extracellular] + 1.8769e-05 prot_P42765 [extracellular] + 1.8769e-05 prot_P55084 [extracellular] → 7-hexadecenoyl-CoA [mitochondria] + acetyl-CoA [mitochondria]
   Genes: HADHA and HADHB and ACAA2

16. (arm)
   7-hexadecenoyl-CoA + FAD → pmet_HMR_3230  (mitochondria)
   Genes: ACADVL or ACADM or ACAD9

17. (No1)
   6.825e-06 prot_P49748 [extracellular] + pmet_HMR_3230 [mitochondria] → FADH2 [mitochondria] + trans,cis-hexadeca-2,7-dienoyl-CoA [mitochondria]
   Genes: ACADVL

18. (No1)
   H2O [mitochondria] + trans,cis-hexadeca-2,7-dienoyl-CoA [mitochondria] + 4.9017e-08 prot_P30084 [extracellular] + 4.9017e-08 prot_P40939 [extracellular] + 4.9017e-08 prot_Q08426 [extracellular] → (S)-3-hydroxy-7-hexadecenoyl-CoA [mitochondria]
   Genes: HADHA and EHHADH and ECHS1

19. (No1)
   (S)-3-hydroxy-7-hexadecenoyl-CoA [mitochondria] + NAD+ [mitochondria] + 1.5288e-07 prot_P40939 [extracellular] + 1.5288e-07 prot_Q16836 [extracellular] + 1.5288e-07 prot_Q99714 [extracellular] → 3-oxo-7-hexadecenoyl-CoA [mitochondria] + H+ [mitochondria] + NADH [mitochondria]
   Genes: HSD17B10 and HADHA and HADH

20. (No1)
   3-oxo-7-hexadecenoyl-CoA [mitochondria] + CoA [mitochondria] + 1.8769e-05 prot_P40939 [extracellular] + 1.8769e-05 prot_P42765 [extracellular] + 1.8769e-05 prot_P55084 [extracellular] → 5-tetradecenoyl-CoA [mitochondria] + acetyl-CoA [mitochondria]
   Genes: HADHA and HADHB and ACAA2

21. (arm)
   5-tetradecenoyl-CoA + FAD → pmet_HMR_3234  (mitochondria)
   Genes: ACADVL or ACADM or ACAD9

22. (No1)
   6.825e-06 prot_P49748 [extracellular] + pmet_HMR_3234 [mitochondria] → FADH2 [mitochondria] + trans,cis-myristo-2,5-dienoyl-CoA [mitochondria]
   Genes: ACADVL

23. (No1)
   H2O [mitochondria] + trans,cis-myristo-2,5-dienoyl-CoA [mitochondria] + 4.9017e-08 prot_P30084 [extracellular] + 4.9017e-08 prot_P40939 [extracellular] + 4.9017e-08 prot_Q08426 [extracellular] → cis-(3S)-hydroxytetradec-5-enoyl-CoA [mitochondria]
   Genes: HADHA and EHHADH and ECHS1

24. (No1)
   cis-(3S)-hydroxytetradec-5-enoyl-CoA [mitochondria] + NAD+ [mitochondria] + 1.5288e-07 prot_P40939 [extracellular] + 1.5288e-07 prot_Q16836 [extracellular] + 1.5288e-07 prot_Q99714 [extracellular] → 3-oxomyrist-5-enoyl-CoA [mitochondria] + H+ [mitochondria] + NADH [mitochondria]
   Genes: HSD17B10 and HADHA and HADH

25. (No1)
   3-oxomyrist-5-enoyl-CoA [mitochondria] + CoA [mitochondria] + 1.8769e-05 prot_P40939 [extracellular] + 1.8769e-05 prot_P42765 [extracellular] + 1.8769e-05 prot_P55084 [extracellular] → (3Z)-dodecenoyl-CoA [mitochondria] + acetyl-CoA [mitochondria]
   Genes: HADHA and HADHB and ACAA2

26. (reversible) (arm)
   (3Z)-dodecenoyl-CoA → pmet_HMR_3239_REV  (mitochondria)
   Genes: ECH1 or ECI1 or ECI2

27. (reversible) (No1)
   5.6805e-08 prot_Q13011 [extracellular] + pmet_HMR_3239_REV [mitochondria] → (2E)-dodecenoyl-CoA [mitochondria]
   Genes: ECH1

28. (arm)
   (2E)-dodecenoyl-CoA → pmet_HMR_3239  (mitochondria)
   Genes: ECH1 or ECI1 or ECI2

29. (No1)
   5.6805e-08 prot_Q13011 [extracellular] + pmet_HMR_3239 [mitochondria] → (3Z)-dodecenoyl-CoA [mitochondria]
   Genes: ECH1

30. (No2)
   1.0175e-05 prot_P42126 [extracellular] + pmet_HMR_3239 [mitochondria] → (3Z)-dodecenoyl-CoA [mitochondria]
   Genes: ECI1

31. (No3)
   1.0175e-05 prot_O75521 [extracellular] + pmet_HMR_3239 [mitochondria] → (3Z)-dodecenoyl-CoA [mitochondria]
   Genes: ECI2

32. (reversible) (No2)
   1.0175e-05 prot_P42126 [extracellular] + pmet_HMR_3239_REV [mitochondria] → (2E)-dodecenoyl-CoA [mitochondria]
   Genes: ECI1

33. (reversible) (No3)
   1.0175e-05 prot_O75521 [extracellular] + pmet_HMR_3239_REV [mitochondria] → (2E)-dodecenoyl-CoA [mitochondria]
   Genes: ECI2

34. (No2)
   1.4468e-05 prot_P11310 [extracellular] + pmet_HMR_3234 [mitochondria] → FADH2 [mitochondria] + trans,cis-myristo-2,5-dienoyl-CoA [mitochondria]
   Genes: ACADM

35. (No3)
   2.8637e-08 prot_Q9H845 [extracellular] + pmet_HMR_3234 [mitochondria] → FADH2 [mitochondria] + trans,cis-myristo-2,5-dienoyl-CoA [mitochondria]
   Genes: ACAD9

36. (No2)
   1.4468e-05 prot_P11310 [extracellular] + pmet_HMR_3230 [mitochondria] → FADH2 [mitochondria] + trans,cis-hexadeca-2,7-dienoyl-CoA [mitochondria]
   Genes: ACADM

37. (No3)
   2.8637e-08 prot_Q9H845 [extracellular] + pmet_HMR_3230 [mitochondria] → FADH2 [mitochondria] + trans,cis-hexadeca-2,7-dienoyl-CoA [mitochondria]
   Genes: ACAD9

38. (No2)
   1.4468e-05 prot_P11310 [extracellular] + pmet_HMR_3226 [mitochondria] → FADH2 [mitochondria] + trans,cis-octadeca-2,9-dienoyl-CoA [mitochondria]
   Genes: ACADM

39. (No3)
   2.8637e-08 prot_Q9H845 [extracellular] + pmet_HMR_3226 [mitochondria] → FADH2 [mitochondria] + trans,cis-octadeca-2,9-dienoyl-CoA [mitochondria]
   Genes: ACAD9

40. (No2)
   1.4468e-05 prot_P11310 [extracellular] + pmet_HMR_3222 [mitochondria] → FADH2 [mitochondria] + trans,cis-2,11-eicosadienoyl-CoA [mitochondria]
   Genes: ACADM

41. (No3)
   2.8637e-08 prot_Q9H845 [extracellular] + pmet_HMR_3222 [mitochondria] → FADH2 [mitochondria] + trans,cis-2,11-eicosadienoyl-CoA [mitochondria]
   Genes: ACAD9

42. (No2)
   1.4468e-05 prot_P11310 [extracellular] + pmet_HMR_3218 [mitochondria] → FADH2 [mitochondria] + trans,cis-2,13-docosadienoyl-CoA [mitochondria]
   Genes: ACADM

43. (No3)
   2.8637e-08 prot_Q9H845 [extracellular] + pmet_HMR_3218 [mitochondria] → FADH2 [mitochondria] + trans,cis-2,13-docosadienoyl-CoA [mitochondria]
   Genes: ACAD9